N10-formyl-tetrahydrofolate biosynthesis in an organism or community that the file does not name
Subsystem of metaCycRxns (SysBioChalmers/RAVEN), a genome-scale metabolic model of an organism or community that the file does not name. It holds 9 reactions.

1. 5-Formyltetrahydrofolate cyclo-ligase (ADP-forming) (5-FORMYL-THF-CYCLO-LIGASE-RXN), EC 6.3.3.2
   ATP + N5-Formyl-THF-Glu-N → 5-10-METHENYL-THF-GLU-N + ADP + Phosphate

2. 5,10-methylenetetrahydrofolate:NADP+ oxidoreductase (METHYLENETHFDEHYDROG-NADP-RXN), EC 1.5.1.5
   (-)CH2H4folate + NADP ⇌ 5-10-METHENYL-THF-GLU-N + NADPH

3. 5,10-Methenyltetrahydrofolate 5-hydrolase(decyclizing) (METHENYLTHFCYCLOHYDRO-RXN), EC 3.5.4.9
   5-10-METHENYL-THF-GLU-N + H2O ⇌ FORMYL-THF-GLU-N + H+

4. glycine synthase (GCVMULTI-RXN)
   Glycine + NAD + H4PteGlun ⇌ NH3 + CO2 + (-)CH2H4folate + NADH

5. 5-methyltetrahydrofolate:NAD+ oxidoreductase (1.5.1.20-RXN), EC 1.5.1.20
   (-)CH2H4folate + NADH + H+ → 5-METHYL-THF-GLU-N + NAD

6. 5-Methyltetrahydrofolate:L-homocysteine S-methyltransferase (HOMOCYSMETB12-RXN), EC 2.1.1.13
   5-METHYL-THF-GLU-N + Homocysteine → L-Methionine + H4PteGlun

7. 5,10-Methylenetetrahydrofolate:glycine hydroxymethyltransferase (GLYOHMETRANS-RXN), EC 2.1.2.1
   L-Serine + H4PteGlun ⇌ Glycine + (-)CH2H4folate + H2O

8. 5,10-Methylenetetrahydrofolate:dUMP C-methyltransferase (THYMIDYLATESYN-RXN), EC 2.1.1.45
   dUMP + (-)CH2H4folate → DIHYDROFOLATE-GLU-N + dTMP

9. 5,6,7,8-Tetrahydrofolate:NADP+ oxidoreductase (DIHYDROFOLATEREDUCT-RXN), EC 1.5.1.3
   DIHYDROFOLATE-GLU-N + NADPH + H+ → NADP + H4PteGlun